MAGs_co_1366 (ParkinsonLab/ChickenGIT_modeling): L-cysteine biosynthesis I
Organism: an organism or community that the file does not name
5 reactions and 1 gene.

reaction | equation | compartment | EC | gene rule | PMID
rxn00649_c0: O3-acetyl-L-serine:hydrogen-sulfide 2-amino-2-carboxyethyltransferase | H2S + O-Acetyl-L-serine → Acetate + L-Cysteine | cytosol | 2.5.1.47 | MAGs_co_1366_fna46_2894_3808 | -
rxn02246_c0: O3-Acetyl-L-serine acetate-lyase (adding hydrogen sulfide) | O-Acetyl-L-serine + H2S2O3 ⇌ H+ + Acetate + S-sulfocysteine | cytosol | 2.5.1.47 | MAGs_co_1366_fna46_2894_3808 | -
rxn09886_c0: cysteine synthase (Selenide) | O-Acetyl-L-serine + Selenide ⇌ H+ + Acetate + L-Selenocysteine | cytosol | 2.5.1.47 | MAGs_co_1366_fna46_2894_3808 | -
rxn02571_c0: O3-Acetyl-L-serine acetate-lyase (adding hydrogen sulfide) | O-Acetyl-L-serine + Selenide → H+ + Acetate + Selenocysteine | cytosol | 2.5.1.47 | MAGs_co_1366_fna46_2894_3808 | -
rxn05733_c0: O3-acetyl-L-serine:thiosulfate 2-amino-2-carboxyethyltransferase (reducing, L-cysteine-forming) | O-Acetyl-L-serine + H2S2O3 + trdrd → H+ + Acetate + L-Cysteine + trdox + Sulfite | cytosol | 2.5.1.47 | MAGs_co_1366_fna46_2894_3808 | -